Degradation of aromatic compounds - Agromyces archimandritae
KEGG pathway aarc01220
Organism: Agromyces archimandritae (Prokaryotes > Bacteria > Actinomycetota > Agromyces)
The steps and any description are KEGG's general ones. This genome's genes are matched to them by orthology.
Class: Pathway map

Microorganisms are known to be capable of degrading diverse chemical substances including man-made chemicals in the environment that are mostly aromatic compounds. This diagram illustrates combination patterns of reaction modules for biodegradation of aromatic compounds, consisting of three main types of ring dihydroxylation modules, followed by meta- or ortho-cleavage modules, together with an optional preprocessing module for converting methyl group to carboxyl group on the aromatic ring.

## Xylene degradation, xylene => methylbenzoate (module M00537, partly present)
Step 1: p-Xylene => 4-Methylbenzyl alcohol. Reaction R05288. No gene is listed for this step.
Step 2: 4-Methylbenzyl alcohol => p-Tolualdehyde. 4-Methylbenzyl alcohol + NAD+ <=> p-Tolualdehyde + NADH + H+ (R05282, EC 1.1.1.90). Catalysed by aryl-alcohol dehydrogenase: G127AT_10720.
Step 3: p-Tolualdehyde => Toluate. p-Tolualdehyde + NADP+ + H2O <=> Toluate + NADPH + H+ (R05289, EC 1.2.1.28). Catalysed by benzaldehyde dehydrogenase (NAD): G127AT_09550, G127AT_14085, G127AT_14170.
Step 4: New starting compound: o-Xylene => 2-Methylbenzyl alcohol. Reaction R05442. No gene is listed for this step.
Step 5: 2-Methylbenzyl alcohol => 2-Methylbenzaldehyde. 2-Methylbenzyl alcohol + NAD+ <=> 2-Methylbenzaldehyde + NADH + H+ (R05348, EC 1.1.1.90). Catalysed by aryl-alcohol dehydrogenase: G127AT_10720.
Step 6: 2-Methylbenzaldehyde => o-Toluate. 2-Methylbenzaldehyde + NADP+ + H2O <=> o-Toluate + NADPH + H+ (R05663, EC 1.2.1.28). Catalysed by benzaldehyde dehydrogenase (NAD): G127AT_09550, G127AT_14085, G127AT_14170.
Step 7: New starting compound: m-Xylene => 3-Methylbenzyl alcohol. Reaction R05443. No gene is listed for this step.
Step 8: 3-Methylbenzyl alcohol => 3-Methylbenzaldehyde. 3-Methylbenzyl alcohol + NAD+ <=> 3-Methylbenzaldehyde + NADH + H+ (R05347, EC 1.1.1.90). Catalysed by aryl-alcohol dehydrogenase: G127AT_10720.
Step 9: 3-Methylbenzaldehyde => m-Methylbenzoate. 3-Methylbenzaldehyde + NADP+ + H2O <=> m-Methylbenzoate + NADPH + H+ (R05664, EC 1.2.1.28). Catalysed by benzaldehyde dehydrogenase (NAD): G127AT_09550, G127AT_14085, G127AT_14170.

## Toluene degradation, toluene => benzoate (module M00538, partly present)
Step 1: Toluene => Benzyl alcohol. Reaction R02550. No gene is listed for this step.
Step 2: Benzyl alcohol => Benzaldehyde. Benzyl alcohol + NAD+ <=> Benzaldehyde + NADH + H+ (R01763, EC 1.1.1.90). Catalysed by aryl-alcohol dehydrogenase: G127AT_10720.
Step 3: Benzaldehyde => Benzoate. Benzaldehyde + NAD+ + H2O <=> Benzoate + NADH + H+ (R01419, EC 1.2.1.28). Catalysed by benzaldehyde dehydrogenase (NAD): G127AT_09550, G127AT_14085, G127AT_14170.

## Further reactions
Catechol => 2-Hydroxymuconate semialdehyde. Catechol + Oxygen <=> 2-Hydroxymuconate semialdehyde (R00816, EC 1.13.11.2). Catalysed by catechol 2,3-dioxygenase: G127AT_06330.
4-Hydroxy-2-oxopentanoate => Pyruvate + Acetaldehyde. Acetaldehyde + Pyruvate <=> 4-Hydroxy-2-oxopentanoate (R00750, EC 4.1.3.39). Catalysed by 4-hydroxy 2-oxovalerate aldolase: dmpG (G127AT_05520).
Acetaldehyde => Acetyl-CoA. Acetaldehyde + CoA + NAD+ <=> Acetyl-CoA + NADH + H+ (R00228, EC 1.2.1.10). Catalysed by acetaldehyde dehydrogenase: G127AT_05525.
4-Methylcatechol => 2-Hydroxy-5-methyl-cis,cis-muconic semialdehyde. 4-Methylcatechol + Oxygen <=> 2-Hydroxy-5-methyl-cis,cis-muconic semialdehyde (R05295, EC 1.13.11.2). Catalysed by catechol 2,3-dioxygenase: G127AT_06330.
trans-Cinnamate => cis-3-(3-Carboxyethenyl)-3,5-cyclohexadiene-1,2-diol. trans-Cinnamate + Oxygen + NADH + H+ <=> cis-3-(3-Carboxyethenyl)-3,5-cyclohexadiene-1,2-diol + NAD+ (R06783, EC 1.14.12.19). Catalysed by 3-phenylpropionate/trans-cinnamate dioxygenase ferredoxin reductase component: G127AT_11885; 3-phenylpropionate/trans-cinnamate dioxygenase ferredoxin component: G127AT_15715.
2-Hydroxy-5-carboxymethylmuconate semialdehyde => 5-Carboxymethyl-2-hydroxymuconate. 2-Hydroxy-5-carboxymethylmuconate semialdehyde + NAD+ + H2O <=> 5-Carboxymethyl-2-hydroxymuconate + NADH + H+ (R04418, EC 1.2.1.60). Catalysed by 5-carboxymethyl-2-hydroxymuconic-semialdehyde dehydrogenase: hpaE (G127AT_04015).
3,4-Dihydroxybenzoate => 3-Carboxy-cis,cis-muconate. 3,4-Dihydroxybenzoate + Oxygen <=> 3-Carboxy-cis,cis-muconate (R01631, EC 1.13.11.3). Catalysed by protocatechuate 3,4-dioxygenase, alpha subunit: pcaG (G127AT_10985); protocatechuate 3,4-dioxygenase, beta subunit: pcaH (G127AT_10980).
3-Carboxy-cis,cis-muconate => 2-Carboxy-2,5-dihydro-5-oxofuran-2-acetate. 2-Carboxy-2,5-dihydro-5-oxofuran-2-acetate <=> 3-Carboxy-cis,cis-muconate (R03307, EC 5.5.1.2). Catalysed by 3-carboxy-cis,cis-muconate cycloisomerase: G127AT_10990.
4-Hydroxybenzoate => 3,4-Dihydroxybenzoate. 4-Hydroxybenzoate + Oxygen + NADPH + H+ <=> 3,4-Dihydroxybenzoate + NADP+ + H2O (R01298, EC 1.14.13.2). Catalysed by p-hydroxybenzoate 3-monooxygenase: G127AT_14250.
2,3-Dihydroxytoluene => 2-Hydroxy-6-keto-2,4-heptadienoate. 2,3-Dihydroxytoluene + Oxygen <=> 2-Hydroxy-6-keto-2,4-heptadienoate (R04089, EC 1.13.11.2). Catalysed by catechol 2,3-dioxygenase: G127AT_06330.
3-Hydroxybenzaldehyde => 3-Hydroxybenzoate. 3-Hydroxybenzaldehyde + NAD+ + H2O <=> 3-Hydroxybenzoate + NADH + H+ (R07667, EC 1.2.1.28). Catalysed by benzaldehyde dehydrogenase (NAD): G127AT_09550, G127AT_14085, G127AT_14170.
Adipate semialdehyde => Adipate. Adipate semialdehyde + NADP+ + H2O <=> Adipate + NADPH + H+ (R05099, EC 1.2.1.4). Catalysed by NADP-dependent aldehyde dehydrogenase: G127AT_04820.
4-Hydroxyphenylacetate => 3,4-Dihydroxyphenylacetate. 4-Hydroxyphenylacetate + Oxygen + NADH + H+ <=> 3,4-Dihydroxyphenylacetate + NAD+ + H2O (R02698, EC 1.14.14.9). Catalysed by 4-hydroxyphenylacetate 3-monooxygenase: G127AT_14120.
3-Vinylcatechol => 2-Hydroxy-6-oxoocta-2,4,7-trienoate. 3-Vinylcatechol + Oxygen <=> 2-Hydroxy-6-oxoocta-2,4,7-trienoate (R05404, EC 1.13.11.2). Catalysed by catechol 2,3-dioxygenase: G127AT_06330.
2,4-Dichlorophenol => 3,5-Dichlorocatechol. 2,4-Dichlorophenol + Oxygen + NADPH + H+ <=> 3,5-Dichlorocatechol + NADP+ + H2O (R03997, EC 1.14.13.20). Catalysed by 2,4-dichlorophenol 6-monooxygenase: G127AT_14245.
4-Chlorophenol => 4-Chlorocatechol. 4-Chlorophenol + Oxygen + NADPH + H+ <=> 4-Chlorocatechol + NADP+ + H2O (R05441, EC 1.14.13.20). Catalysed by 2,4-dichlorophenol 6-monooxygenase: G127AT_14245.
Phenylpropanoate => cis-3-(Carboxy-ethyl)-3,5-cyclo-hexadiene-1,2-diol. Phenylpropanoate + Oxygen + NADH + H+ <=> cis-3-(Carboxy-ethyl)-3,5-cyclo-hexadiene-1,2-diol + NAD+ (R06782, EC 1.14.12.19). Catalysed by 3-phenylpropionate/trans-cinnamate dioxygenase ferredoxin reductase component: G127AT_11885; 3-phenylpropionate/trans-cinnamate dioxygenase ferredoxin component: G127AT_15715.
1-Hydroxymethylnaphthalene => 1-Naphthaldehyde. 1-Hydroxymethylnaphthalene + NAD+ <=> 1-Naphthaldehyde + NADH + H+ (R06917, EC 1.1.1.1). Catalysed by alcohol dehydrogenase, propanol-preferring: G127AT_02745, G127AT_08230, G127AT_08990.
(2-Naphthyl)methanol => 2-Naphthaldehyde. (2-Naphthyl)methanol + NAD+ <=> 2-Naphthaldehyde + NADH + H+ (R06927, EC 1.1.1.1). Catalysed by alcohol dehydrogenase, propanol-preferring: G127AT_02745, G127AT_08230, G127AT_08990.
